Metabolic pathways - Bacillus vallismortis (part 7 of 7)
KEGG pathway bvm01100
Organism: Bacillus vallismortis (Prokaryotes > Bacteria > Bacilli > Bacillus)
The steps and any description are KEGG's general ones. This genome's genes are matched to them by orthology.

[Further reactions]
* 3-D-Glucosyl-1,2-diacylglycerol <=> Diglucosyldiacylglycerol. 3-D-Glucosyl-1,2-diacylglycerol + UDP-glucose <=> Diglucosyldiacylglycerol + UDP (R04377, EC 2.4.1.315). Catalysed by processive 1,2-diacylglycerol beta-glucosyltransferase: B9C48_10205.
* Diglucosyldiacylglycerol <=> Glycerophosphoglycoglycerolipid. Phosphatidylglycerol + Diglucosyldiacylglycerol <=> 1,2-Diacyl-sn-glycerol + Glycerophosphoglycoglycerolipid (R05081, EC 2.7.8.20). Catalysed by lipoteichoic acid synthase: B9C48_03700, B9C48_03895, B9C48_15580.
* alpha-Kojibiosyldiacylglycerol <=> Glycerophosphoglycoglycerolipid. Phosphatidylglycerol + alpha-Kojibiosyldiacylglycerol <=> 1,2-Diacyl-sn-glycerol + Glycerophosphoglycoglycerolipid (R10849, EC 2.7.8.20). Catalysed by lipoteichoic acid synthase: B9C48_03700, B9C48_03895, B9C48_15580.
* N-Acetyl-D-glucosamine 6-phosphate <=> D-Glucosamine 6-phosphate. N-Acetyl-D-glucosamine 6-phosphate + H2O <=> D-Glucosamine 6-phosphate + Acetate (R02059, EC 3.5.1.25). Catalysed by N-acetylglucosamine-6-phosphate deacetylase: B9C48_16515.
* N-Acetyl-D-glucosamine 6-phosphate <=> N-Acetylmuramic acid 6-phosphate. (R)-Lactate + N-Acetyl-D-glucosamine 6-phosphate <=> N-Acetylmuramic acid 6-phosphate + H2O (R08555, EC 4.2.1.126). Catalysed by N-acetylmuramic acid 6-phosphate etherase: B9C48_01080.
* 3-(Methylthio)propanoate <=> 1,2-Dihydroxy-5-(methylthio)pent-1-en-3-one. 1,2-Dihydroxy-5-(methylthio)pent-1-en-3-one + Oxygen <=> 3-(Methylthio)propanoate + Formate + CO (R07363, EC 1.13.11.53). Catalysed by 1,2-dihydroxy-3-keto-5-methylthiopentene dioxygenase: B9C48_06855.
* Phytic acid <=> D-myo-Inositol 1,2,4,5,6-pentakisphosphate. Phytic acid + H2O <=> D-myo-Inositol 1,2,4,5,6-pentakisphosphate + Orthophosphate (R03371, EC 3.1.3.8). Catalysed by 3-phytase: B9C48_10005.
* Lactosylceramide <=> Globotriaosylceramide. H2O + Globotriaosylceramide <=> D-Galactose + Lactosylceramide (R05961, EC 3.2.1.22). Catalysed by alpha-galactosidase: B9C48_13935.
* Pectate <=> 4-(4-Deoxy-alpha-D-gluc-4-enuronosyl)-D-galacturonate. Pectate <=> 4-(4-Deoxy-alpha-D-gluc-4-enuronosyl)-D-galacturonate + Pectate (R02361, EC 4.2.2.2). Catalysed by pectate lyase: B9C48_03805.
* CDP-diacylglycerol <=> Phosphatidylglycerophosphate. CDP-diacylglycerol + sn-Glycerol 3-phosphate <=> CMP + Phosphatidylglycerophosphate (R01801, EC 2.7.8.5). Catalysed by CDP-diacylglycerol---glycerol-3-phosphate 3-phosphatidyltransferase: B9C48_08550.
* Phosphatidylglycerophosphate <=> Phosphatidylglycerol. Phosphatidylglycerophosphate + H2O <=> Phosphatidylglycerol + Orthophosphate (R02029, EC 3.1.3.27). Catalysed by phosphatidylglycerophosphatase: B9C48_12185.
* Cardiolipin <=> Phosphatidylglycerol. 2 Phosphatidylglycerol <=> Cardiolipin + Glycerol (R07390, EC 2.7.8.-). Catalysed by cardiolipin synthase A/B: B9C48_17310, B9C48_17605, B9C48_17625.
* D-Glucose 6-phosphate <=> D-Glucose. ATP + D-Glucose <=> ADP + D-Glucose 6-phosphate (R00299, EC 2.7.1.2). Catalysed by glucokinase: B9C48_11785.
* D-Glucose 6-phosphate <=> D-Fructose 6-phosphate (R00771, EC 5.3.1.9). Catalysed by glucose-6-phosphate isomerase: B9C48_14515.
* D-Ornithine <=> 5-Amino-2-oxopentanoic acid. D-Ornithine + 2-Oxo acid <=> 5-Amino-2-oxopentanoic acid + D-Amino acid (R02459, EC 2.6.1.21). Catalysed by D-alanine transaminase: B9C48_04935.
* Glutathione <=> Cys-Gly. Glutathione + H2O <=> Cys-Gly + L-Glutamate (R00494, EC 3.4.19.13). Catalysed by gamma-glutamyltranspeptidase / glutathione hydrolase: B9C48_09465, B9C48_17060.
* Cys-Gly <=> Glycine + L-Cysteine. Cys-Gly + H2O <=> L-Cysteine + Glycine (R00899, EC 3.4.11.1). Catalysed by leucyl aminopeptidase: B9C48_14870.
* Glutathione <=> (5-L-Glutamyl)-L-amino acid. Glutathione + L-Amino acid <=> Cys-Gly + (5-L-Glutamyl)-L-amino acid (R01262, EC 2.3.2.2). Catalysed by gamma-glutamyltranspeptidase / glutathione hydrolase: B9C48_09465, B9C48_17060.
* R-S-Glutathione <=> R-S-Cysteinylglycine. R-S-Glutathione + H2O <=> R-S-Cysteinylglycine + L-Glutamate (R03916, EC 2.3.2.2). Catalysed by gamma-glutamyltranspeptidase / glutathione hydrolase: B9C48_09465, B9C48_17060.
* R-S-Cysteinylglycine <=> S-Substituted L-cysteine. R-S-Cysteinylglycine + H2O <=> S-Substituted L-cysteine + Glycine (R04951, EC 3.4.11.1). Catalysed by leucyl aminopeptidase: B9C48_14870.
* Glutathione <=> 5-Oxoproline + Cys-Gly. Glutathione <=> Cys-Gly + 5-Oxoproline (R11861, EC 4.3.2.7). Catalysed by glutathione-specific gamma-glutamylcyclotransferase: B9C48_07280.
* Glutathione disulfide <=> Glutathione. Hydrogen peroxide + 2 Glutathione <=> Glutathione disulfide + 2 H2O (R00274, EC 1.11.1.9). Catalysed by glutathione peroxidase: B9C48_10195.
* Nitroalkane <=> Nitrite. Ethylnitronate + Oxygen + Reduced FMN <=> Acetaldehyde + Nitrite + FMN + H2O (R00025, EC 1.13.12.16). Catalysed by nitronate monooxygenase: B9C48_14465.
* (R)-Malate <=> Pyruvate. (R)-Malate + NAD+ <=> Pyruvate + CO2 + NADH + H+ (R00215, EC 1.1.1.83). Catalysed by tartrate dehydrogenase/decarboxylase / D-malate dehydrogenase: B9C48_03010.
* 4-Hydroxy-2-oxoglutarate <=> Glyoxylate. 4-Hydroxy-2-oxoglutarate <=> Pyruvate + Glyoxylate (R00470, EC 4.1.3.42). Catalysed by 2-dehydro-3-deoxyphosphogluconate aldolase / (4S)-4-hydroxy-2-oxoglutarate aldolase: B9C48_09180.
* L-Asparagine <=> L-Aspartate. L-Asparagine + H2O <=> L-Aspartate + Ammonia (R00485, EC 3.5.1.1). Catalysed by L-asparaginase: B9C48_01525, B9C48_11035.
* ITP <=> IMP. ITP + H2O <=> IMP + Diphosphate (R00720, EC 3.6.1.66). Catalysed by XTP/dITP diphosphohydrolase: B9C48_13000.
* ITP <=> IDP. ATP + IDP <=> ADP + ITP (R00722, EC 2.7.4.6). Catalysed by nucleoside-diphosphate kinase: B9C48_10620.
* Ethanol <=> Acetaldehyde. Ethanol + NADP+ <=> Acetaldehyde + NADPH + H+ (R00746, EC 1.1.1.2). Catalysed by alcohol dehydrogenase (NADP+): B9C48_02850.
* Ethanol <=> Acetaldehyde. Ethanol + NAD+ <=> Acetaldehyde + NADH + H+ (R00754, EC 1.1.1.1). Catalysed by S-(hydroxymethyl)glutathione dehydrogenase / alcohol dehydrogenase: B9C48_01805, B9C48_02910; alcohol dehydrogenase, propanol-preferring: B9C48_08930.
* Maltose 6'-phosphate <=> D-Glucose 6-phosphate. H2O + Maltose 6'-phosphate <=> D-Glucose + D-Glucose 6-phosphate (R00838, EC 3.2.1.122). Catalysed by maltose-6'-phosphate glucosidase: B9C48_04135.
* D-Sorbitol <=> D-Fructose. D-Sorbitol + NAD+ <=> D-Fructose + NADH + H+ (R00875, EC 1.1.1.14). Catalysed by L-iditol 2-dehydrogenase: B9C48_03245.
* D-Ribose <=> D-Ribose 5-phosphate. ATP + D-Ribose <=> ADP + D-Ribose 5-phosphate (R01051, EC 2.7.1.15). Catalysed by ribokinase: B9C48_16975.
* ADP-ribose <=> D-Ribose 5-phosphate. ADP-ribose + H2O <=> AMP + D-Ribose 5-phosphate (R01054, EC 3.6.1.13, 3.6.1.-). Catalysed by ADP-ribose diphosphatase: B9C48_11050.
* Butanoylphosphate <=> Butanoyl-CoA. Butanoyl-CoA + Orthophosphate <=> CoA + Butanoylphosphate (R01174, EC 2.3.1.19). Catalysed by phosphate butyryltransferase: B9C48_11380.
* 2-Oxosuccinamate <=> Oxaloacetate. 2-Oxosuccinamate + H2O <=> Oxaloacetate + Ammonia (R00348, EC 3.5.1.3). Catalysed by omega-amidase: B9C48_06830.
* Acyl-[acyl-carrier protein] <=> trans-2,3-Dehydroacyl-[acyl-carrier protein]. Acyl-[acyl-carrier protein] + NADP+ <=> trans-2,3-Dehydroacyl-[acyl-carrier protein] + NADPH + H+ (R01404, EC 1.3.1.10, 1.3.1.104). Catalysed by enoyl-[acyl-carrier protein] reductase I: B9C48_05895; enoyl-[acyl-carrier protein] reductase III: B9C48_04330.
* 1,4-beta-D-Xylan <=> D-Xylose. D-Xylose + 1,4-beta-D-Xylan <=> 1,4-beta-D-Xylan + H2O (R01433, EC 3.2.1.37). Catalysed by xylan 1,4-beta-xylosidase: B9C48_08880.
* D-Xylose <=> D-Xylulose (R01432, EC 5.3.1.5). Catalysed by xylose isomerase: B9C48_08890.
* Cob(I)alamin <=> Cobamide coenzyme. ATP + Cob(I)alamin <=> Triphosphate + Cobamide coenzyme (R01492, EC 2.5.1.17). Catalysed by cob(I)alamin adenosyltransferase: B9C48_15475.
* Deoxycytidine <=> dCMP. dCMP + H2O <=> Deoxycytidine + Orthophosphate (R01664, EC 3.1.3.5). Catalysed by 5'-nucleotidase: B9C48_04710; 2',3'-cyclic-nucleotide 2'-phosphodiesterase / 3'-nucleotidase / 5'-nucleotidase: B9C48_03950.
* Deoxycytidine <=> dCMP. ATP + Deoxycytidine <=> ADP + dCMP (R01666, EC 2.7.1.74). Catalysed by deoxyadenosine/deoxycytidine kinase: B9C48_00105.
* Butanoylphosphate <=> Butanoic acid. ATP + Butanoic acid <=> ADP + Butanoylphosphate (R01688, EC 2.7.2.7). Catalysed by butyrate kinase: B9C48_11370.
* Butanoic acid <=> Butanoyl-CoA. Butanoyl-CoA + Acetate <=> Butanoic acid + Acetyl-CoA (R01179, EC 2.8.3.8). Catalysed by acetate CoA/acetoacetate CoA-transferase alpha subunit: B9C48_09960; acetate CoA/acetoacetate CoA-transferase beta subunit: B9C48_09955.
* (R)-S-Lactoylglutathione <=> (R)-Lactate. (R)-S-Lactoylglutathione + H2O <=> Glutathione + (R)-Lactate (R01736, EC 3.1.2.6). Catalysed by hydroxyacylglutathione hydrolase: B9C48_11760.
* 2-Keto-D-gluconic acid <=> D-Gluconic acid. D-Gluconic acid + NADP+ <=> 2-Keto-D-gluconic acid + NADPH + H+ (R01739, EC 1.1.1.215). Catalysed by glyoxylate/hydroxypyruvate/2-ketogluconate reductase: B9C48_16380.
* O-Acetyl-L-homoserine <=> L-Homoserine. Acetyl-CoA + L-Homoserine <=> CoA + O-Acetyl-L-homoserine (R01776, EC 2.3.1.31). Catalysed by homoserine O-succinyltransferase/O-acetyltransferase: B9C48_10200.
* O-Acetyl-L-homoserine <=> L-Homocysteine. O-Acetyl-L-homoserine + Thiosulfate + Thioredoxin + H+ <=> L-Homocysteine + Sulfite + Thioredoxin disulfide + Acetate (R02026). Catalysed by cystathionine gamma-synthase: B9C48_05995.
* Imidazole-4-acetaldehyde <=> Imidazole-4-acetate. Imidazole-4-acetaldehyde + NAD+ + H2O <=> Imidazole-4-acetate + NADH + H+ (R04065, EC 1.2.1.3). Catalysed by aldehyde dehydrogenase (NAD+): B9C48_09715, B9C48_13610, B9C48_18845.
* D-Mannitol 1-phosphate <=> D-Fructose 6-phosphate. D-Mannitol 1-phosphate + NAD+ <=> D-Fructose 6-phosphate + NADH + H+ (R00758, EC 1.1.1.17). Catalysed by mannitol-1-phosphate 5-dehydrogenase: B9C48_02140.
* (S)-Lactaldehyde <=> Methylglyoxal. (S)-Lactaldehyde + NADP+ <=> Methylglyoxal + NADPH + H+ (R02260, EC 1.1.1.283). Catalysed by methylglyoxal/glyoxal reductase: B9C48_13340, B9C48_15625.
* (S)-Lactaldehyde <=> Methylglyoxal. (S)-Lactaldehyde + NAD+ <=> Methylglyoxal + NADH + H+ (R10715, EC 1.1.1.6). Catalysed by glycerol dehydrogenase: B9C48_02960.
* Nicotinamide-beta-riboside <=> Nicotinamide. Nicotinamide-beta-riboside + Orthophosphate <=> Nicotinamide + alpha-D-Ribose 1-phosphate (R02294, EC 2.4.2.1). Catalysed by purine-nucleoside phosphorylase: B9C48_10980; purine-nucleoside phosphorylase: B9C48_09900.
* Nicotinamide-beta-riboside <=> Nicotinamide D-ribonucleotide. Nicotinamide D-ribonucleotide + H2O <=> Nicotinamide-beta-riboside + Orthophosphate (R02323, EC 3.1.3.5). Catalysed by 5'-nucleotidase: B9C48_04710; 2',3'-cyclic-nucleotide 2'-phosphodiesterase / 3'-nucleotidase / 5'-nucleotidase: B9C48_03950.
* Nicotinamide D-ribonucleotide <=> NAD+. ATP + Nicotinamide D-ribonucleotide <=> Diphosphate + NAD+ (R00137, EC 2.7.7.18). Catalysed by nicotinate-nucleotide adenylyltransferase: B9C48_12165.
* Deoxycytidine <=> Deoxyuridine. Deoxycytidine + H2O <=> Deoxyuridine + Ammonia (R02485, EC 3.5.4.5). Catalysed by cytidine deaminase: B9C48_11990.
* Deoxyuridine <=> dUMP. ATP + Deoxyuridine <=> ADP + dUMP (R02099, EC 2.7.1.21). Catalysed by thymidine kinase: B9C48_17540.
* Deoxyuridine <=> dUMP. dUMP + H2O <=> Deoxyuridine + Orthophosphate (R02102, EC 3.1.3.5). Catalysed by 5'-nucleotidase: B9C48_04710; 2',3'-cyclic-nucleotide 2'-phosphodiesterase / 3'-nucleotidase / 5'-nucleotidase: B9C48_03950.
* Deoxyuridine <=> Uracil. Deoxyuridine + Orthophosphate <=> Uracil + 2-Deoxy-D-ribose 1-phosphate (R02484, EC 2.4.2.2, 2.4.2.1). Catalysed by pyrimidine-nucleoside phosphorylase: deoA; purine-nucleoside phosphorylase: B9C48_10980; purine-nucleoside phosphorylase: B9C48_09900.
* (R)-S-Lactoylglutathione <=> Methylglyoxal. (R)-S-Lactoylglutathione <=> Glutathione + Methylglyoxal (R02530, EC 4.4.1.5). Catalysed by lactoylglutathione lyase: B9C48_03650, B9C48_06040, B9C48_18210, B9C48_19340.
* Mannitol <=> D-Mannitol 1-phosphate. Protein N(pi)-phospho-L-histidine + Mannitol <=> Protein histidine + D-Mannitol 1-phosphate (R02704, EC 2.7.1.197). Catalysed by mannitol PTS system EIIA component: B9C48_02135; mannitol PTS system EIICBA or EIICB component: B9C48_02130.
* beta-D-Fructose 6-phosphate <=> alpha-D-Glucose 6-phosphate. alpha-D-Glucose 6-phosphate <=> beta-D-Fructose 6-phosphate (R02740, EC 5.3.1.9). Catalysed by glucose-6-phosphate isomerase: B9C48_14515.
* 2-Deoxy-D-ribose 1-phosphate <=> 2-Deoxy-D-ribose 5-phosphate (R02749, EC 5.4.2.7). Catalysed by phosphopentomutase: B9C48_10985.
* 2-Deoxy-D-ribose 5-phosphate <=> D-Glyceraldehyde 3-phosphate. 2-Deoxy-D-ribose 5-phosphate <=> D-Glyceraldehyde 3-phosphate + Acetaldehyde (R01066, EC 4.1.2.4). Catalysed by deoxyribose-phosphate aldolase: B9C48_18650.
* 2-Deoxy-D-ribose 5-phosphate <=> Deoxyribose. 2-Deoxy-D-ribose 5-phosphate + ADP <=> Deoxyribose + ATP (R02750, EC 2.7.1.15). Catalysed by ribokinase: B9C48_16975.
* 3-Oxoacyl-[acyl-carrier protein] <=> (3R)-3-Hydroxyacyl-[acyl-carrier protein]. (3R)-3-Hydroxyacyl-[acyl-carrier protein] + NADP+ <=> 3-Oxoacyl-[acyl-carrier protein] + NADPH + H+ (R02767, EC 1.1.1.100). Catalysed by 3-oxoacyl-[acyl-carrier protein] reductase: B9C48_08040, fabG, B9C48_11205, B9C48_15335, B9C48_15760.
* (3R)-3-Hydroxyacyl-[acyl-carrier protein] <=> trans-2,3-Dehydroacyl-[acyl-carrier protein]. (3R)-3-Hydroxyacyl-[acyl-carrier protein] <=> trans-2,3-Dehydroacyl-[acyl-carrier protein] + H2O (R10208, EC 4.2.1.59). Catalysed by 3-hydroxyacyl-[acyl-carrier-protein] dehydratase: B9C48_02145, B9C48_17210.
* UDP-N-acetylmuramoyl-L-alanine <=> UDP-N-acetylmuramoyl-L-alanyl-D-glutamate. ATP + UDP-N-acetylmuramoyl-L-alanine + D-Glutamate <=> ADP + Orthophosphate + UDP-N-acetylmuramoyl-L-alanyl-D-glutamate (R02783, EC 6.3.2.9). Catalysed by UDP-N-acetylmuramoylalanine--D-glutamate ligase: B9C48_07690.
* UDP-N-acetylmuramoyl-L-alanyl-gamma-D-glutamyl-L-lysine <=> UDPMurNAc(oyl-L-Ala-D-gamma-Glu-L-Lys-D-Ala-D-Ala). ATP + UDP-N-acetylmuramoyl-L-alanyl-gamma-D-glutamyl-L-lysine + D-Alanyl-D-alanine <=> ADP + Orthophosphate + UDPMurNAc(oyl-L-Ala-D-gamma-Glu-L-Lys-D-Ala-D-Ala) (R04573, EC 6.3.2.10). Catalysed by UDP-N-acetylmuramoyl-tripeptide--D-alanyl-D-alanine ligase: B9C48_02480.
* UDPMurNAc(oyl-L-Ala-D-gamma-Glu-L-Lys-D-Ala-D-Ala) <=> MurAc(oyl-L-Ala-D-gamma-Glu-L-Lys-D-Ala-D-Ala)-diphospho-undecaprenol. UDPMurNAc(oyl-L-Ala-D-gamma-Glu-L-Lys-D-Ala-D-Ala) + di-trans,poly-cis-Undecaprenyl phosphate <=> UMP + MurAc(oyl-L-Ala-D-gamma-Glu-L-Lys-D-Ala-D-Ala)-diphospho-undecaprenol (R05629, EC 2.7.8.13). Catalysed by phospho-N-acetylmuramoyl-pentapeptide-transferase: B9C48_07685.
* MurAc(oyl-L-Ala-D-gamma-Glu-L-Lys-D-Ala-D-Ala)-diphospho-undecaprenol <=> Undecaprenyl-diphospho-N-acetylmuramoyl-(N-acetylglucosamine)-L-alanyl-gamma-D-glutamyl-L-lysyl-D-alanyl-D-alanine. MurAc(oyl-L-Ala-D-gamma-Glu-L-Lys-D-Ala-D-Ala)-diphospho-undecaprenol + UDP-N-acetyl-alpha-D-glucosamine <=> Undecaprenyl-diphospho-N-acetylmuramoyl-(N-acetylglucosamine)-L-alanyl-gamma-D-glutamyl-L-lysyl-D-alanyl-D-alanine + UDP (R05662, EC 2.4.1.227). Catalysed by UDP-N-acetylglucosamine--N-acetylmuramyl-(pentapeptide) pyrophosphoryl-undecaprenol N-acetylglucosamine transferase: B9C48_07700.
* XTP <=> Xanthosine 5'-phosphate. XTP + H2O <=> Xanthosine 5'-phosphate + Diphosphate (R02720, EC 3.6.1.66). Catalysed by XTP/dITP diphosphohydrolase: B9C48_13000.
* Pantetheine <=> Pantetheine 4'-phosphate. ATP + Pantetheine <=> ADP + Pantetheine 4'-phosphate (R02971, EC 2.7.1.33). Catalysed by type I pantothenate kinase: B9C48_11130; type III pantothenate kinase: B9C48_00425.
* 3-Mercaptolactate <=> Mercaptopyruvate. 3-Mercaptolactate + NAD+ <=> Mercaptopyruvate + NADH + H+ (R03104, EC 1.1.1.27). Catalysed by L-lactate dehydrogenase: B9C48_01670.
* UDP-N-acetylmuramoyl-L-alanine <=> UDP-N-acetylmuramate. ATP + UDP-N-acetylmuramate + L-Alanine <=> ADP + Orthophosphate + UDP-N-acetylmuramoyl-L-alanine (R03193, EC 6.3.2.8). Catalysed by UDP-N-acetylmuramate--alanine ligase: B9C48_13775.
* O-Acetyl-L-homoserine <=> L-Cystathionine. O-Acetyl-L-homoserine + L-Cysteine <=> L-Cystathionine + Acetate (R03217, EC 2.5.1.48). Catalysed by cystathionine gamma-synthase: B9C48_05995.
* 4-Trimethylammoniobutanal <=> 4-Trimethylammoniobutanoate. 4-Trimethylammoniobutanal + NAD+ + H2O <=> 4-Trimethylammoniobutanoate + NADH + H+ (R03283, EC 1.2.1.3). Catalysed by aldehyde dehydrogenase (NAD+): B9C48_09715, B9C48_13610, B9C48_18845.
* 3-Hydroxyphenylacetate <=> 3,4-Dihydroxyphenylacetate. 3-Hydroxyphenylacetate + Oxygen + NADH + H+ <=> 3,4-Dihydroxyphenylacetate + NAD+ + H2O (R03299, EC 1.14.14.9). Catalysed by 4-hydroxyphenylacetate 3-monooxygenase: B9C48_01310.
* 2-Carboxy-2,5-dihydro-5-oxofuran-2-acetate <=> 2-Oxo-2,3-dihydrofuran-5-acetate. 2-Carboxy-2,5-dihydro-5-oxofuran-2-acetate <=> 2-Oxo-2,3-dihydrofuran-5-acetate + CO2 (R03470, EC 4.1.1.44). Catalysed by 4-carboxymuconolactone decarboxylase: B9C48_19275.
* 2',3'-Cyclic AMP <=> 3'-AMP. 2',3'-Cyclic AMP + H2O <=> 3'-AMP (R03537, EC 3.1.4.16). Catalysed by 2',3'-cyclic-nucleotide 2'-phosphodiesterase / 3'-nucleotidase / 5'-nucleotidase: B9C48_03950; 2',3'-cyclic-nucleotide 2'-phosphodiesterase: B9C48_08575.
* 3'-AMP <=> Adenosine. 3'-AMP + H2O <=> Adenosine + Orthophosphate (R01562, EC 3.1.3.6). Catalysed by 2',3'-cyclic-nucleotide 2'-phosphodiesterase / 3'-nucleotidase / 5'-nucleotidase: B9C48_03950.
* 2',3'-Cyclic UMP <=> 3'-UMP. 2',3'-Cyclic UMP + H2O <=> 3'-UMP (R03538, EC 3.1.4.16). Catalysed by 2',3'-cyclic-nucleotide 2'-phosphodiesterase / 3'-nucleotidase / 5'-nucleotidase: B9C48_03950; 2',3'-cyclic-nucleotide 2'-phosphodiesterase: B9C48_08575.
* 3'-UMP <=> Uridine. 3'-UMP + H2O <=> Uridine + Orthophosphate (R01877, EC 3.1.3.6). Catalysed by 2',3'-cyclic-nucleotide 2'-phosphodiesterase / 3'-nucleotidase / 5'-nucleotidase: B9C48_03950.
* Carbamate <=> Carbamoyl phosphate. ATP + Carbamate <=> ADP + Carbamoyl phosphate (R01395, EC 6.3.5.5). Catalysed by carbamoyl-phosphate synthase large subunit: B9C48_05645, B9C48_07840; carbamoyl-phosphate synthase small subunit: B9C48_05640, B9C48_07835.
* D-Allose 6-phosphate <=> D-Allulose 6-phosphate (R09030, EC 5.3.1.6). Catalysed by ribose 5-phosphate isomerase B: B9C48_17470.
* L-Selenocysteine <=> L-Alanine + Hydrogen selenide. L-Selenocysteine + Reduced acceptor <=> Hydrogen selenide + L-Alanine + Acceptor (R03599, EC 4.4.1.16). Catalysed by cysteine desulfurase / selenocysteine lyase: B9C48_15220.
* Phylloquinone <=> Phylloquinol. Phylloquinone + NADH + H+ <=> Phylloquinol + NAD+ (R03816, EC 1.6.5.2). Catalysed by NAD(P)H dehydrogenase (quinone): B9C48_04190; NAD(P)H dehydrogenase (quinone): B9C48_04645.
* Glutaminyl-tRNA <=> L-Glutamyl-tRNA(Gln). Glutaminyl-tRNA + L-Glutamate + Orthophosphate + ADP <=> L-Glutamyl-tRNA(Gln) + L-Glutamine + ATP + H2O (R03905, EC 6.3.5.7). Catalysed by aspartyl-tRNA(Asn)/glutamyl-tRNA(Gln) amidotransferase subunit A: gatA (B9C48_03520).
* L-Glutamyl-tRNA(Gln) <=> L-Glutamate. ATP + L-Glutamate + tRNA(Gln) <=> AMP + Diphosphate + L-Glutamyl-tRNA(Gln) (R03651, EC 6.1.1.24). Catalysed by nondiscriminating glutamyl-tRNA synthetase: B9C48_00610.
* 2',3'-Cyclic CMP <=> 3'-CMP. 2',3'-Cyclic CMP + H2O <=> 3'-CMP (R03929, EC 3.1.4.16). Catalysed by 2',3'-cyclic-nucleotide 2'-phosphodiesterase / 3'-nucleotidase / 5'-nucleotidase: B9C48_03950; 2',3'-cyclic-nucleotide 2'-phosphodiesterase: B9C48_08575.
* 3'-CMP <=> Cytidine. 3'-CMP + H2O <=> Cytidine + Orthophosphate (R02370, EC 3.1.3.6). Catalysed by 2',3'-cyclic-nucleotide 2'-phosphodiesterase / 3'-nucleotidase / 5'-nucleotidase: B9C48_03950.
* alpha-D-Galactosyl-(1->4)-beta-D-galactosyl-(1->4)-beta-D-glucosyl-(1<->1)-ceramide <=> Lactosylceramide. alpha-D-Galactosyl-(1->4)-beta-D-galactosyl-(1->4)-beta-D-glucosyl-(1<->1)-ceramide + H2O <=> D-Galactose + Lactosylceramide (R03618, EC 3.2.1.22). Catalysed by alpha-galactosidase: B9C48_13935.
* 5-Hydroxyindoleacetaldehyde <=> 5-Hydroxyindoleacetate. 5-Hydroxyindoleacetaldehyde + NAD+ + H2O <=> 5-Hydroxyindoleacetate + H+ + NADH (R04903, EC 1.2.1.3). Catalysed by aldehyde dehydrogenase (NAD+): B9C48_09715, B9C48_13610, B9C48_18845.
* L-Selenocysteine <=> L-Selenocystathionine. O-Phosphorylhomoserine + L-Selenocysteine <=> L-Selenocystathionine + Orthophosphate (R04944, EC 2.5.1.48). Catalysed by cystathionine gamma-synthase: B9C48_05995.
* L-Selenocystathionine <=> Selenohomocysteine. L-Selenocystathionine + H2O <=> Selenohomocysteine + Ammonia + Pyruvate (R04941, EC 4.4.1.13). Catalysed by cysteine-S-conjugate beta-lyase: B9C48_06000; cysteine-S-conjugate beta-lyase: B9C48_14575.
* Selenohomocysteine <=> L-Selenomethionine. Selenohomocysteine + 5-Methyltetrahydropteroyltri-L-glutamate <=> L-Selenomethionine + Tetrahydropteroyltri-L-glutamate (R09365, EC 2.1.1.13, 2.1.1.14). Catalysed by 5-methyltetrahydropteroyltriglutamate--homocysteine methyltransferase: B9C48_06675; methionine synthase / methylenetetrahydrofolate reductase (NADH): B9C48_05535.
* L-Selenomethionine <=> Selenomethionyl-tRNA(Met). ATP + L-Selenomethionine + tRNA(Met) <=> AMP + Diphosphate + Selenomethionyl-tRNA(Met) (R04773, EC 6.1.1.10). Catalysed by methionyl-tRNA synthetase: B9C48_00255.
* L-Selenocysteine <=> L-Selenocystathionine. O-Succinyl-L-homoserine + L-Selenocysteine <=> L-Selenocystathionine + Succinate (R04946, EC 2.5.1.48). Catalysed by cystathionine gamma-synthase: B9C48_05995.
* 2',3'-Cyclic GMP <=> Guanosine 3'-phosphate. 2',3'-Cyclic GMP + H2O <=> Guanosine 3'-phosphate (R05135, EC 3.1.4.16). Catalysed by 2',3'-cyclic-nucleotide 2'-phosphodiesterase / 3'-nucleotidase / 5'-nucleotidase: B9C48_03950; 2',3'-cyclic-nucleotide 2'-phosphodiesterase: B9C48_08575.
* Guanosine 3'-phosphate <=> Guanosine. Guanosine 3'-phosphate + H2O <=> Guanosine + Orthophosphate (R02148, EC 3.1.3.6). Catalysed by 2',3'-cyclic-nucleotide 2'-phosphodiesterase / 3'-nucleotidase / 5'-nucleotidase: B9C48_03950.
* trans-3-Chloroacrylic acid <=> trans-3-Chloroallyl aldehyde. trans-3-Chloroallyl aldehyde + H2O <=> trans-3-Chloroacrylic acid + 2 H+ (R05237, EC 1.2.1.3). Catalysed by aldehyde dehydrogenase (NAD+): B9C48_09715, B9C48_13610, B9C48_18845.
* trans-3-Chloroallyl aldehyde <=> trans-3-Chloro-2-propene-1-ol. trans-3-Chloro-2-propene-1-ol + NAD+ <=> trans-3-Chloroallyl aldehyde + NADH + H+ (R05233, EC 1.1.1.1). Catalysed by S-(hydroxymethyl)glutathione dehydrogenase / alcohol dehydrogenase: B9C48_01805, B9C48_02910; alcohol dehydrogenase, propanol-preferring: B9C48_08930.
* cis-3-Chloroacrylic acid <=> cis-3-Chloroallyl aldehyde. cis-3-Chloroallyl aldehyde + H2O <=> cis-3-Chloroacrylic acid + 2 H+ (R05238, EC 1.2.1.3). Catalysed by aldehyde dehydrogenase (NAD+): B9C48_09715, B9C48_13610, B9C48_18845.
* cis-3-Chloroallyl aldehyde <=> cis-3-Chloro-2-propene-1-ol. cis-3-Chloro-2-propene-1-ol + NAD+ <=> cis-3-Chloroallyl aldehyde + NADH + H+ (R05234, EC 1.1.1.1). Catalysed by S-(hydroxymethyl)glutathione dehydrogenase / alcohol dehydrogenase: B9C48_01805, B9C48_02910; alcohol dehydrogenase, propanol-preferring: B9C48_08930.
* Chloroacetic acid <=> Chloroacetaldehyde. Chloroacetaldehyde + NAD+ + H2O <=> Chloroacetic acid + NADH + H+ (R05286, EC 1.2.1.3). Catalysed by aldehyde dehydrogenase (NAD+): B9C48_09715, B9C48_13610, B9C48_18845.
* Chloroacetic acid <=> Glycolate. Chloroacetic acid + H2O <=> Glycolate + Hydrochloric acid (R05287, EC 3.8.1.2). Catalysed by 2-haloacid dehalogenase: B9C48_01215.
* 4-Chlorocatechol <=> 5-Chloro-2-hydroxymuconic semialdehyde. 4-Chlorocatechol + Oxygen <=> 5-Chloro-2-hydroxymuconic semialdehyde (R05406, EC 1.13.11.2). Catalysed by catechol 2,3-dioxygenase: B9C48_04170.
* (R,R)-Tartaric acid <=> 2-Hydroxy-3-oxosuccinate. (R,R)-Tartaric acid + NAD+ <=> 2-Hydroxy-3-oxosuccinate + NADH + H+ (R06180, EC 1.1.1.93). Catalysed by tartrate dehydrogenase/decarboxylase / D-malate dehydrogenase: B9C48_03010.
* (R)-Lipoate <=> Lipoyl-AMP. ATP + (R)-Lipoate <=> Diphosphate + Lipoyl-AMP (R07770, EC 6.3.1.20). Catalysed by lipoate---protein ligase: B9C48_05235.
* 1D-chiro-Inositol <=> 1-Keto-D-chiro-inositol. 1D-chiro-Inositol + NAD+ <=> 1-Keto-D-chiro-inositol + NADH + H+ (R09951, EC 1.1.1.369). Catalysed by myo-inositol 2-dehydrogenase / D-chiro-inositol 1-dehydrogenase: B9C48_18760.
* 1-Keto-D-chiro-inositol <=> 2,4,6/3,5-Pentahydroxycyclohexanone (R09952, EC 5.3.99.11). Catalysed by 2-keto-myo-inositol isomerase: B9C48_18750.
* scyllo-Inositol <=> 2,4,6/3,5-Pentahydroxycyclohexanone. scyllo-Inositol + NADP+ <=> 2,4,6/3,5-Pentahydroxycyclohexanone + NADPH + H+ (R09954, EC 1.1.1.371, 1.1.1.-). Catalysed by scyllo-inositol 2-dehydrogenase (NADP+): B9C48_15700; scyllo-inositol 2-dehydrogenase (NADP+): B9C48_14425.
* Propane-1,2-diol <=> Hydroxyacetone. Propane-1,2-diol + NAD+ <=> Hydroxyacetone + NADH + H+ (R10717, EC 1.1.1.6). Catalysed by glycerol dehydrogenase: B9C48_02960.
* (S)-2-Aminobutanoate <=> 2-Oxobutanoate. (S)-2-Aminobutanoate + 2-Oxoglutarate <=> 2-Oxobutanoate + L-Glutamate (R10991, EC 2.6.1.42). Catalysed by branched-chain amino acid aminotransferase: B9C48_01390, B9C48_18270.
* (R)-Lipoate <=> Enzyme N6-(lipoyl)lysine. ATP + (R)-Lipoate + [Lipoyl-carrier protein]-L-lysine <=> Protein N6-(lipoyl)lysine + AMP + Diphosphate (R11143, EC 6.3.1.20). Catalysed by lipoate---protein ligase: B9C48_05235.
* Isomaltose <=> D-Glucose. Isomaltose + H2O <=> alpha-D-Glucose + D-Glucose (R01718, EC 3.2.1.10). Catalysed by oligo-1,6-glucosidase: B9C48_01575, B9C48_16315.
* Acyl-[acyl-carrier protein] <=> Acyl phosphate. Acyl-[acyl-carrier protein] + Orthophosphate <=> Acyl phosphate + Acyl-carrier protein (R12240, EC 2.3.1.274). Catalysed by phosphate acyltransferase: B9C48_08030.
* (R)-Lipoate <=> Lipoylprotein. ATP + (R)-Lipoate + Glycine cleavage system H <=> Lipoylprotein + AMP + Diphosphate (R12433, EC 6.3.1.20). Catalysed by lipoate---protein ligase: B9C48_05235.
* Dihydrolipoate <=> Dihydrolipoyl-AMP. ATP + Dihydrolipoate <=> Dihydrolipoyl-AMP + Diphosphate (R12434). Catalysed by lipoate---protein ligase: B9C48_05235.
* Acyl-[acyl-carrier protein] + Malonyl-[acyl-carrier protein] <=> 3-Oxoacyl-[acyl-carrier protein] + CO2 + Acyl-carrier protein (R02768, EC 2.3.1.179). Catalysed by 3-oxoacyl-[acyl-carrier-protein] synthase II: B9C48_02970, B9C48_05700.

[Other genes on the map]
* B9C48_17425: ATP synthase subunit alpha [K02111; EC 7.1.2.2, 7.2.2.1]
* B9C48_17415: ATP synthase subunit beta [K02112; EC 7.1.2.2, 7.2.2.1]
* B9C48_17430: ATP synthase subunit delta [K02113]
* B9C48_17410: ATP synthase epsilon chain [K02114]
* B9C48_17420: ATP synthase subunit gamma [K02115]
* B9C48_07540: cytochrome ubiquinol oxidase subunit I [K02274; EC 7.1.1.9]
* B9C48_07535: cytochrome c oxidase subunit II [K02275; EC 7.1.1.9]
* B9C48_07545: cytochrome (ubi)quinol oxidase subunit III [K02276; EC 7.1.1.9]
* B9C48_07550: cytochrome c oxidase subunit IVB [K02277; EC 7.1.1.9]
* B9C48_16520: glucosamine-6-phosphate deaminase [K02564; EC 3.5.99.6]
* B9C48_06200: pyridine nucleotide-disulfide oxidoreductase [K03885; EC 1.6.5.9]
* B9C48_14890: FAD-dependent oxidoreductase [K03885; EC 1.6.5.9]
* B9C48_10530: cytochrome b6 [K03887; EC 7.1.1.8]
* B9C48_10410: peptidase [K05366; EC 2.4.99.28, 3.4.16.4]
* B9C48_00075: D-alanyl-D-alanine carboxypeptidase [K07258; EC 3.4.16.4]
* B9C48_10835: D-alanyl-D-alanine carboxypeptidase [K07258; EC 3.4.16.4]
* B9C48_10975: D-alanyl-D-alanine carboxypeptidase [K07258; EC 3.4.16.4]
* B9C48_09430: D-alanyl-D-alanine carboxypeptidase/D-alanyl-D-alanine-endopeptidase [K07259; EC 3.4.16.4, 3.4.21.-]
* B9C48_09895: peptidase M15 [K07260; EC 3.4.17.14]
* B9C48_07670: penicillin-binding protein [K08724]
* B9C48_05175: penicillin-binding protein [K12555; EC 2.4.99.28, 3.4.16.4]
* B9C48_14600: penicillin-binding protein [K18770; EC 2.4.99.28, 3.4.16.4]
* B9C48_17720: monofunctional biosynthetic peptidoglycan transglycosylase [K21464; EC 2.4.99.28, 3.4.16.4]
* B9C48_11845: penicillin-binding protein [K21465]
* B9C48_07035: penicillin-binding protein [K21466]
* B9C48_01070: penicillin binding protein PBP4B [K21469; EC 3.4.16.4]
* B9C48_05465: hypothetical protein [K29029; EC 5.3.2.2]

[Modules complete in this genome]
* Valine/isoleucine biosynthesis, pyruvate => valine / 2-oxobutanoate => isoleucine (M00019)
* Serine biosynthesis, glycerate-3P => serine (M00020)
* Cysteine biosynthesis, serine => cysteine (M00021)
* Shikimate pathway, phosphoenolpyruvate + erythrose-4P => chorismate (M00022)
* Riboflavin biosynthesis, plants and bacteria, GTP => riboflavin/FMN/FAD (M00125)
* Tetrahydrofolate biosynthesis, GTP => THF (M00126)
* C10-C20 isoprenoid biosynthesis, bacteria (M00364)
* Histidine biosynthesis, PRPP => histidine (M00026)
* Ornithine biosynthesis, glutamate => ornithine (M00028)
* De novo purine biosynthesis, PRPP + glutamine => IMP (M00048)
* Adenine ribonucleotide biosynthesis, IMP => ADP,ATP (M00049)
* Guanine ribonucleotide biosynthesis, IMP => GDP,GTP (M00050)
* Pyrimidine ribonucleotide biosynthesis, UMP => UDP/UTP,CDP/CTP (M00052)
* Deoxyribonucleotide biosynthesis, ADP/GDP/CDP/UDP => dATP/dGTP/dCTP/dUTP (M00053)
* Methionine salvage pathway (M00034)
* beta-Oxidation, acyl-CoA synthesis (M00086)
* Polyamine biosynthesis, arginine => agmatine => putrescine => spermidine (M00133)
* Formaldehyde assimilation, ribulose monophosphate pathway (M00345)
* Histidine degradation, histidine => N-formiminoglutamate => glutamate (M00045)
* Citrate cycle, first carbon oxidation, oxaloacetate => 2-oxoglutarate (M00010)
* Citrate cycle, second carbon oxidation, 2-oxoglutarate => oxaloacetate (M00011)
* Glycolysis, core module involving three-carbon compounds (M00002)
* Gluconeogenesis, oxaloacetate => fructose-6P (M00003)
* Pentose phosphate pathway (Pentose phosphate cycle) (M00004)
* PRPP biosynthesis, ribose-5P => PRPP (M00005)
* Pentose phosphate pathway, oxidative phase, glucose-6P => ribulose-5P (M00006)
* Glycolysis (Embden-Meyerhof pathway), glucose => pyruvate (M00001)
* NAD biosynthesis, aspartate => quinolinate => NAD (M00115)
* Menaquinone biosynthesis, chorismate (+ polyprenyl-PP) => menaquinol (M00116)
* Pantothenate biosynthesis, valine/L-aspartate => pantothenate (M00119)
* Lysine biosynthesis, acetyl-DAP pathway, aspartate => lysine (M00525)
* Pentose phosphate pathway, non-oxidative phase, fructose-6P => ribose-5P (M00007)
* Citrate cycle (TCA cycle, Krebs cycle) (M00009)
* Proline biosynthesis, glutamate => proline (M00015)
* Methionine biosynthesis, aspartate => homoserine => methionine (M00017)
* Threonine biosynthesis, aspartate => homoserine => threonine (M00018)
* Coenzyme A biosynthesis, pantothenate => CoA (M00120)
* Biotin biosynthesis, pimeloyl-ACP/CoA => biotin (M00123)
* C5 isoprenoid biosynthesis, non-mevalonate pathway (M00096)
* Assimilatory sulfate reduction, sulfate => H2S (M00176)
* Cytochrome bc1 complex respiratory unit (M00151)
* Cytochrome c oxidase, prokaryotes (M00155)
* UDP-Glc biosynthesis, Glc => UDP-Glc (M00549)
* Betaine biosynthesis, choline => betaine (M00555)
* Glycine cleavage system (M00621)
* Galactose degradation, Leloir pathway, galactose => alpha-D-glucose-1P (M00632)
* Cytochrome aa3-600 menaquinol oxidase (M00416)
* Assimilatory nitrate reduction, nitrate => ammonia (M00531)
* UDP-Gal biosynthesis, Gal => UDP-Gal (M00554)
* Isoleucine biosynthesis, threonine => 2-oxobutanoate => isoleucine (M00570)
* Galacturonate degradation, bacteria, galacturonate => pyruvate + glyceraldehyde-3P (M00631)
* F-type ATPase, prokaryotes and chloroplasts (M00157)
* Biotin biosynthesis, BioW pathway, pimelate => pimeloyl-CoA => biotin (M00577)
* Phosphate acetyltransferase-acetate kinase pathway, acetyl-CoA => acetate (M00579)
* Leucine biosynthesis, 2-oxoisovalerate => 2-oxoisocaproate (M00432)
* Fatty acid biosynthesis, initiation (M00082)
* Fatty acid biosynthesis, elongation (M00083)
* Pyruvate oxidation, pyruvate => acetyl-CoA (M00307)
* Cysteine biosynthesis, methionine => cysteine (M00609)
* Phosphatidylethanolamine (PE) biosynthesis, PA => PS => PE (M00093)
* Arginine biosynthesis, ornithine => arginine (M00844)
* Siroheme biosynthesis, glutamyl-tRNA => siroheme (M00846)
* dTDP-L-Rha biosynthesis, Glc-1P => dTDP-L-Rha (M00793)
* Bacilysin biosynthesis, prephenate => bacilysin (M00787)
* Lipoic acid biosynthesis, animals and bacteria, octanoyl-ACP => dihydrolipoyl-H => dihydrolipoyl-E2 (M00883)
* Molybdenum cofactor biosynthesis, GTP => molybdenum cofactor (M00880)
* Pyrimidine deoxyribonucleotide biosynthesis, UDP => dTTP (M00938)
* Proline degradation, proline => glutamate (M00970)
* Proline metabolism (M00972)
* Heme biosynthesis, bacteria, glutamyl-tRNA => coproporphyrin III => heme (M00926)
* UDP-GlcNAc biosynthesis, prokaryotes, Fru-6P => UDP-GlcNAc (M00909)
* Pyridoxal phosphate biosynthesis, R5P + glyceraldehyde-3P + glutamine => pyridoxal-P (M00916)
* Thiamine salvage pathway, HMP/HET => TMP (M00899)
* Thiamine biosynthesis, prokaryotes, AIR (+ DXP/glycine) => TMP/TPP (M00895)
* UDP-MurNAc biosynthesis, Fru-6P => UDP-MurNAc (M00995)
* PreQ1 biosynthesis, GTP => 7-Aminomethyl-7-deazaguanine (M00988)
* Methylcitrate cycle (M00982)
